AGORA 1.03 Lactobacillus casei ATCC 334: NAD metabolism
Organism: Lactobacillus casei ATCC 334
9 reactions and 7 genes.

1. NAD Kinase (NADK), EC 2.7.1.23
   ATP + NAD+ -> ADP + H+ + NADP+  (cytosol)
   Genes: 321967.8.peg.860

2. NAD kinase (dTTP) (NADK2), EC 2.7.1.23
   dTTP + NAD+ -> dTDP + H+ + NADP+  (cytosol)
   Genes: 321967.8.peg.860

3. Purine-Nucleoside Phosphorylase (PNP), EC 2.4.2, 2.4.2.1
   phosphate + N-Ribosylnicotinamide <-> H+ + Nicotinamide + alpha-D-Ribose 1-phosphate  (cytosol)
   Genes: 321967.8.peg.290

4. nicotinamidase (NNAM), EC 3.5.1.19
   H2O + Nicotinamide -> Nicotinate + Ammonium  (cytosol)
   Genes: 321967.8.peg.2697

5. NAPRTase (NAPRT), EC 2.4.2.11
   H+ + Nicotinate + 5-Phospho-alpha-D-ribose 1-diphosphate -> Nicotinate D-ribonucleotide + Diphosphate  (cytosol)
   Genes: 321967.8.peg.1772 or 321967.8.peg.2696

6. Nicotinate-Nucleotide Adenylyltransferase (NNATr), EC 2.7.7.1, 2.7.7.18
   ATP + H+ + Nicotinate D-ribonucleotide -> Deamino-NAD+ + Diphosphate  (cytosol)
   Genes: 321967.8.peg.1656

7. NAD synthase (nh3) (NADS1), EC 6.3.1.5, 6.3.5.1
   ATP + Deamino-NAD+ + Ammonium -> AMP + H+ + NAD+ + Diphosphate  (cytosol)
   Genes: 321967.8.peg.1770

8. NAD Synthase (Glutamine-Hydrolysing) (NADS2), EC 6.3.5.1
   ATP + Deamino-NAD+ + L-glutamine + H2O -> AMP + L-glutamate(1-) + H+ + NAD+ + Diphosphate  (cytosol)

9. nucleotide phosphatase (NP1_r), EC 2.4.2.1
   H+ + Nicotinate + alpha-D-Ribose 1-phosphate <-> Nicotinate D-ribonucleoside + phosphate  (cytosol)
   Genes: 321967.8.peg.290

Genes: 321967.8.peg.860, 321967.8.peg.1770, 321967.8.peg.1772, 321967.8.peg.2696, 321967.8.peg.2697, 321967.8.peg.1656, 321967.8.peg.290